Cardiolipin Biosynthesis CL(16:0/18:1(9Z)/20:1(13Z)/22:1(13Z)) (SMP0081062, PW082078)

Organism: Arabidopsis thaliana
Category: Metabolite Pathway / Metabolic

Summary
Cardiolipin (CL) is an important component of the inner mitochondrial membrane, and it is essential for the optimal function of numerous enzymes that are involved in mitochondrial energy metabolism (Wikipedia). Cardiolipin biosynthesis occurs mainly in the mitochondria. All membrane-localized enzymes are coloured dark green in the image. First, dihydroxyacetone phosphate (or glycerone phosphate) from glycolysis is used by the chloroplastic enzyme glycerol-3-phosphate dehydrogenase [NAD(+)] to synthesize sn-glycerol 3-phosphate. Second, the mitochondrial enzyme glycerol-3-phosphate acyltransferase esterifies an acyl-group to the sn-1 position of sn-glycerol 3-phosphate to form 1-acyl-sn-glycerol 3-phosphate (lysophosphatidic acid or LPA). Third, the enzyme 1-acyl-sn-glycerol-3-phosphate acyltransferase converts LPA into phosphatidic acid (PA or 1,2-diacyl-sn-glycerol 3-phosphate) by esterifying an acyl-group to the sn-2 position of the glycerol backbone. PA is then transferred to the inner mitochondrial membrane to continue cardiolipin synthesis. Fourth, magnesium-dependent phosphatidate cytidylyltransferase catalyzes the conversion of PA into CDP-diacylglycerol. Fifth, CDP-diacylglycerol--glycerol-3-phosphate 3-phosphatidyltransferase synthesizes phosphatidylglycerophosphate (PGP). Sixth, phosphatidylglycerophosphatase and protein-tyrosine phosphatase dephosphorylates PGP to form phosphatidylglycerol (PG). Last, cardiolipin synthase catalyzes the synthesis of cardiolipin by transferring a phosphatidyl group from a second CDP-diacylglycerol to PG. It requires a divalent metal cation cofactor.

Proteins
Cardiolipin synthase (CMP-forming), mitochondrial (CLS, Q93YW7); Phosphatidate cytidylyltransferase 1 (CDS1, O04928); 1-acyl-sn-glycerol-3-phosphate acyltransferase 3 (LPAT3, Q9SYC8); Putative dual specificity protein phosphatase DSP8 (AT2G35680, Q9ZQP1); glycerol-3-phosphate acyltransferase 1 (GPAT1, Q9SHJ5); CDP-diacylglycerol--glycerol-3-phosphate 3-phosphatidyltransferase 1, chloroplastic (PGP1, O80952); Glycerol-3-phosphate dehydrogenase [NAD(+)] 1, chloroplastic (DHAPRD, Q9SCX9)

Metabolites
CDP-DG(16:0/18:1(9Z)); CDP-DG(20:1(13Z)/22:1(13Z)); CL(16:0/18:1(9Z)/20:1(13Z)/22:1(13Z)); Coenzyme A; Cytidine monophosphate; Cytidine triphosphate; Dihydroxyacetone phosphate; Glycerol 3-phosphate; Hydrogen Ion; LPA(16:0/0:0); NAD; NADH; Oleoyl-CoA; PA(16:0/18:1(9Z)); PG(16:0/18:1(9Z)); PGP(16:0/18:1(9Z)); Palmityl-CoA; Phosphate; Pyrophosphate; Water

Reactions
1. NADH + Dihydroxyacetone phosphate + Hydrogen Ion => NAD + Glycerol 3-phosphate; enzyme: Glycerol-3-phosphate dehydrogenase [NAD(+)], chloroplastic (DHAPRD)
2. Palmityl-CoA + Glycerol 3-phosphate => Coenzyme A + LPA(16:0/0:0); enzyme: glycerol-3-phosphate acyltransferase 1 (GPAT1)
3. Oleoyl-CoA + LPA(16:0/0:0) => Coenzyme A + PA(16:0/18:1(9Z)); enzyme: 1-acyl-sn-glycerol-3-phosphate acyltransferase 3 (LPAT3)
4. Transport: PA(16:0/18:1(9Z)) [Mitochondrial Outer Membrane] => PA(16:0/18:1(9Z)) [Mitochondrial Inner Membrane]
5. PA(16:0/18:1(9Z)) + Cytidine triphosphate => CDP-DG(16:0/18:1(9Z)) + Pyrophosphate; enzyme: Phosphatidate cytidylyltransferase 1 (CDS1); EC 2.7.7.41
6. CDP-DG(16:0/18:1(9Z)) + Glycerol 3-phosphate => Cytidine monophosphate + PGP(16:0/18:1(9Z)); enzyme: CDP-diacylglycerol--glycerol-3-phosphate 3-phosphatidyltransferase 1, chloroplastic (PGP1); EC 2.7.8.5
7. Water + PGP(16:0/18:1(9Z)) => PG(16:0/18:1(9Z)) + Phosphate; enzyme: Putative dual specificity protein phosphatase DSP8 (AT2G35680)
8. PG(16:0/18:1(9Z)) + CDP-DG(20:1(13Z)/22:1(13Z)) => Cytidine monophosphate + CL(16:0/18:1(9Z)/20:1(13Z)/22:1(13Z)); enzyme: Cardiolipin synthase (CMP-forming), mitochondrial (CLS)

Linked pathways
Glycolysis via Dihydroxyacetone phosphate

References
PMID 22409430, PMID 22303259, PMID 9628582, PMID 27862469, PMID 14593172, PMID 12897259, PMID 11130712, PMID 14993207, PMID 9085581, PMID 12068104, PMID 10617197